Purine metabolism in Xanthomonas sacchari
Subsystem of KBase model GCF_000815185.1, a genome-scale metabolic model of Xanthomonas sacchari. It holds 48 reactions and 34 genes.
The model file names no subsystems; reactions are grouped by the subsystem or pathway that their identifiers have in BiGG, VMH, KEGG or MetaCyc, so a group may be only a fragment of its pathway.

- H2O + Guanosine 3',5'-bis(diphosphate) -> PPi + GDP in the cytosol. guanosine-3',5'-bis(diphosphate) 3'-diphosphohydrolase (EC 3.1.7.2), encoded by SB85_RS17590.
- ATP + AMP + H+ <-> 2 ADP in the cytosol. ATP:AMP phosphotransferase (EC 2.7.4.3), encoded by SB85_RS17355.
- H+ + 5'-Phosphoribosyl-4-carboxy-5-aminoimidazole -> CO2 + AIR in the cytosol. 1-(5-Phospho-D-ribosyl)-5-amino-4-imidazolecarboxylate carboxy-lyase (EC 4.1.1.21), encoded by (SB85_RS04485 and SB85_RS04480) or SB85_RS04480 or SB85_RS04485.
- ATP + 5'-Phosphoribosylformylglycinamidine <-> ADP + Phosphate + H+ + AIR in the cytosol. 2-(Formamido)-N1-(5-phosphoribosyl)acetamidine cyclo-ligase (ADP-forming) (EC 6.3.3.1), encoded by SB85_RS19320.
- H2O + dGMP -> Phosphate + Deoxyguanosine in the cytosol. 2'-Deoxyguanosine 5'-monophosphate phosphohydrolase (EC 3.1.3.5), encoded by SB85_RS03345.
- 5-Hydroxy-2-oxo-4-ureido-2,5-dihydro-1H-imidazole-5-carboxylate -> CO2 + (R)-Allantoin in the cytosol. rxn04457, no gene assigned.
- H2O + L-Glutamine + PRPP -> PPi + L-Glutamate + H+ + 5-Phosphoribosylamine in the cytosol. 5-phosphoribosylamine:diphosphate phospho-alpha-D-ribosyltransferase (glutamate-amidating) (EC 2.4.2.14), encoded by SB85_RS07850.
- ATP + Glycine + 5-Phosphoribosylamine -> ADP + Phosphate + H+ + GAR in the cytosol. 5-Phospho-D-ribosylamine:glycine ligase (ADP-forming) (EC 6.3.4.13), no gene assigned.
- 10-Formyltetrahydrofolate + GAR <-> H+ + Tetrahydrofolate + N-Formyl-GAR in the cytosol. 10-Formyltetrahydrofolate:5'-phosphoribosylglycinamide formyltransferase (EC 2.1.2.2), encoded by SB85_RS19335.
- 10-Formyltetrahydrofolate + AICAR <-> Tetrahydrofolate + FAICAR in the cytosol. 10-Formyltetrahydrofolate:5'-phosphoribosyl-5-amino-4-imidazolecarboxamide formyltransferase (EC 2.1.2.3), encoded by SB85_RS10920.
- H2O + IMP <-> FAICAR in the cytosol. IMP 1,2-hydrolase (decyclizing) (EC 2.1.2.3, 3.5.4.10), encoded by SB85_RS10920.
- H2O + ATP + L-Glutamine + N-Formyl-GAR -> ADP + Phosphate + L-Glutamate + H+ + 5'-Phosphoribosylformylglycinamidine in the cytosol. 5'-Phosphoribosylformylglycinamide:L-glutamine amido-ligase (ADP-forming) (EC 6.3.5.3), encoded by SB85_RS09400.
- ATP + GDP <-> ADP + GTP in the cytosol. ATP:GDP phosphotransferase (EC 2.7.4.6), encoded by SB85_RS02850.
- H2O + AMP -> Phosphate + Adenosine in the cytosol. Adenosine 5'-monophosphate phosphohydrolase (EC 3.1.3.5), encoded by SB85_RS03345.
- H2O + Adenosine <-> D-Ribose + Adenine in the cytosol. Adenosine ribohydrolase (EC 3.2.2.1, 3.2.2.7, 3.2.2.8), encoded by SB85_RS17925 and SB85_RS17605 and SB85_RS07385.
- H2O + Xanthosine <-> D-Ribose + XAN in the cytosol. Xanthosine ribohydrolase (EC 3.2.2.1, 3.2.2.8), encoded by SB85_RS17925 and SB85_RS17605 and SB85_RS07385.
- H2O + Inosine <-> D-Ribose + HYXN in the cytosol. Inosine ribohydrolase (EC 3.2.2.1, 3.2.2.2, 3.2.2.8), encoded by SB85_RS17925 and SB85_RS17605 and SB85_RS07385.
- H2O + Guanosine <-> D-Ribose + Guanine in the cytosol. Guanosine ribohydrolase (EC 3.2.2.1, 3.2.2.8), encoded by SB85_RS17925 and SB85_RS17605 and SB85_RS07385.
- PRPP + Guanine -> PPi + H+ + GMP in the cytosol. GMP:diphosphate 5-phospho-alpha-D-ribosyltransferase (EC 2.4.2.22, 2.4.2.7, 2.4.2.8), encoded by SB85_RS06505.
- H2O + GMP -> Phosphate + Guanosine in the cytosol. Guanosine 5'-monophosphate phosphohydrolase (EC 3.1.3.5), encoded by SB85_RS03345.
- ATP + H+ + GMP <-> ADP + GDP in the cytosol. ATP:GMP phosphotransferase (EC 2.7.4.8), encoded by SB85_RS17580.
- PRPP + HYXN -> PPi + H+ + IMP in the cytosol. IMP:diphosphate phospho-D-ribosyltransferase (EC 2.4.2.8), encoded by SB85_RS06505.
- GTP + L-Aspartate + IMP -> Phosphate + GDP + 2 H+ + Adenylosuccinate in the cytosol. IMP:L-aspartate ligase (GDP-forming) (EC 6.3.4.4), encoded by SB85_RS00615 and SB85_RS07280.
- Adenylosuccinate <-> AMP + Fumarate in the cytosol. N6-(1,2-dicarboxyethyl)AMP AMP-lyase (fumarate-forming) (EC 4.3.2.2), encoded by SB85_RS03500.
- SAICAR <-> H+ + Fumarate + AICAR in the cytosol. 1-(5'-Phosphoribosyl)-5-amino-4-(N-succinocarboxamide)-imidazole AMP-lyase (EC 4.3.2.2), encoded by SB85_RS03500.
- H2O + IMP -> Phosphate + Inosine in the cytosol. Inosine 5'-monophosphate phosphohydrolase (EC 3.1.3.5, 3.1.3.99), encoded by SB85_RS03345.
- H2O + NAD + IMP <-> NADH + H+ + XMP in the cytosol. IMP:NAD+ oxidoreductase (EC 1.1.1.205), encoded by SB85_RS00860 and SB85_RS02780.
- H2O + XMP -> Phosphate + Xanthosine in the cytosol. Xanthosine 5'-phosphate phosphohydrolase (EC 3.1.3.5), encoded by SB85_RS03345.
- ATP + NH3 + XMP -> PPi + AMP + 3 H+ + GMP in the cytosol. Xanthosine-5'-phosphate:ammonia ligase (AMP-forming) (EC 6.3.4.1, 6.3.5.2), no gene assigned.
- H2O + NAD + HYXN <-> NADH + H+ + XAN in the cytosol. hypoxanthine:NAD+ oxidoreductase (EC 1.17.1.4), encoded by SB85_RS18805.
- H2O + NAD + XAN -> NADH + H+ + Urate in the cytosol. xanthine:NAD+ oxidoreductase (EC 1.1.1.204, 1.17.1.4), encoded by SB85_RS18805.
- PRPP + XAN -> PPi + H+ + XMP in the cytosol. XMP:pyrophosphate phosphoribosyltransferase (EC 2.4.2.22, 2.4.2.8), encoded by SB85_RS06505.
- PRPP + Adenine -> PPi + AMP + H+ in the cytosol. AMP:diphosphate phospho-D-ribosyltransferase (EC 2.4.2.7, 2.4.2.8), encoded by SB85_RS03935.
- H2O + AppppA -> 2 ADP in the cytosol. P1,P4-bis(5'-adenosyl)-tetraphosphate nucleotidebisphosphohydrolase (EC 3.6.1.41), encoded by SB85_RS08720.
- ATP + H+ + dGMP <-> ADP + dGDP in the cytosol. ATP:(d)GMP phosphotransferase (EC 2.7.4.12, 2.7.4.8), encoded by SB85_RS17580.
- ATP + dGDP <-> ADP + dGTP in the cytosol. ATP:dGDP phosphotransferase (EC 2.7.4.6), encoded by SB85_RS02850.
- ATP + L-Aspartate + 5'-Phosphoribosyl-4-carboxy-5-aminoimidazole -> ADP + Phosphate + H+ + SAICAR in the cytosol. 1-(5-Phosphoribosyl)-5-amino-4-carboxyimidazole:L-aspartate ligase (ADP-forming) (EC 6.3.2.6), encoded by SB85_RS11160.
- ATP + IDP <-> ADP + ITP in the cytosol. ATP:IDP phosphotransferase (EC 2.7.4.6), encoded by SB85_RS02850.
- H2O + ADPribose -> AMP + 2 H+ + ribose-5-phosphate in the cytosol. ADPribose ribophosphohydrolase (EC 3.6.1.-, 3.6.1.13, 3.6.1.21), encoded by SB85_RS08490 and SB85_RS16700.
- ADP + trdrd -> H2O + dADP + trdox in the cytosol. 2'-Deoxyadenosine 5'-diphosphate:oxidized-thioredoxin 2'-oxidoreductase (EC 1.17.4.1), encoded by SB85_RS11555 or SB85_RS11560.
- ATP + H+ + dAMP <-> ADP + dADP in the cytosol. ATP:dAMP phosphotransferase (EC 2.7.4.11, 2.7.4.3), encoded by SB85_RS17355.
- ATP + dADP <-> ADP + dATP in the cytosol. ATP:dADP phosphotransferase (EC 2.7.4.6), encoded by SB85_RS02850.
- ATP + Sulfate <-> PPi + APS in the cytosol. ATP:sulfate adenylyltransferase (EC 2.7.7.4), encoded by SB85_RS17995 or SB85_RS18000.
- ATP + APS <-> ADP + 3-phosphoadenylylsulfate + H+ in the cytosol. ATP:adenylylsulfate 3'-phosphotransferase (EC 2.7.1.25), encoded by SB85_RS18000.
- ATP + GTP <-> AMP + 2 H+ + Guanosine 5'-triphosphate,3'-diphosphate in the cytosol. ATP:GTP 3'-diphosphotransferase (EC 2.7.6.5), encoded by SB85_RS17590 or (SB85_RS00430 and SB85_RS07195).
- ATP -> PPi + H+ + cAMP in the cytosol. ATP diphosphate-lyase (cyclizing; 3',5'-cyclic-AMP-forming) (EC 4.6.1.1), encoded by SB85_RS13875 or SB85_RS13875.
- H2O + dAMP -> Phosphate + Deoxyadenosine in the cytosol. 2'-Deoxyadenosine 5'-monophosphate phosphohydrolase (EC 3.1.3.5), encoded by SB85_RS03345.
- GDP + trdrd -> H2O + dGDP + trdox in the cytosol. 2'-Deoxyguanosine 5'-diphosphate:oxidized-thioredoxin 2'-oxidoreductase (EC 1.17.4.1), encoded by SB85_RS11555 or SB85_RS11560.

Genes: SB85_RS06505, SB85_RS03500, SB85_RS18805, SB85_RS18000, SB85_RS17590, SB85_RS17355, SB85_RS03345, SB85_RS04485, SB85_RS04480, SB85_RS17925, SB85_RS17605, SB85_RS07385, SB85_RS03935, SB85_RS07850, SB85_RS02850, SB85_RS00615, SB85_RS07280, SB85_RS08720, SB85_RS17580, SB85_RS11160, SB85_RS10920, SB85_RS08490, SB85_RS16700, SB85_RS11555, SB85_RS11560, SB85_RS17995, SB85_RS00430, SB85_RS07195, SB85_RS13875, SB85_RS19320, SB85_RS00860, SB85_RS02780, SB85_RS09400, SB85_RS19335